Pathway: Degradation of aromatic compounds - Vibrio chaetopteri
KEGG pathway vck01220
Organism: Vibrio chaetopteri (Prokaryotes > Bacteria > other Gammaproteobacteria > Vibrio)
Genes are placed on KEGG's reference pathway by orthology. The organism may not use every step.
Class: Pathway map

## Reactions
- Acetaldehyde => Acetyl-CoA. Acetaldehyde + CoA + NAD+ <=> Acetyl-CoA + NADH + H+ (R00228, EC 1.2.1.10). Catalysed by acetaldehyde dehydrogenase / alcohol dehydrogenase: adhE (PG915_05470).
- 2-Hydroxy-5-carboxymethylmuconate semialdehyde => 5-Carboxymethyl-2-hydroxymuconate. 2-Hydroxy-5-carboxymethylmuconate semialdehyde + NAD+ + H2O <=> 5-Carboxymethyl-2-hydroxymuconate + NADH + H+ (R04418, EC 1.1.1.312). Catalysed by 2-hydroxy-4-carboxymuconate semialdehyde hemiacetal dehydrogenase: PG915_07540.
- 5-Carboxymethyl-2-hydroxymuconate <=> 5-Carboxy-2-oxohept-3-enedioate (R04379, EC 5.3.3.10). Catalysed by 5-carboxymethyl-2-hydroxymuconate isomerase: PG915_15740.
- 3,4-Dihydroxybenzoate => 3-Carboxy-cis,cis-muconate. 3,4-Dihydroxybenzoate + Oxygen <=> 3-Carboxy-cis,cis-muconate (R01631, EC 1.13.11.3). Catalysed by protocatechuate 3,4-dioxygenase, beta subunit: PG915_22180.
- 2-Hydroxy-5-carboxymethylmuconate semialdehyde => 5-Carboxymethyl-2-hydroxymuconate. 2-Hydroxy-5-carboxymethylmuconate semialdehyde + NADP+ + H2O <=> 5-Carboxymethyl-2-hydroxymuconate + NADPH + H+ (R04419, EC 1.1.1.312). Catalysed by 2-hydroxy-4-carboxymuconate semialdehyde hemiacetal dehydrogenase: PG915_07540.
- Phenol => 4-Hydroxybenzoate. 4-Hydroxybenzoate <=> Phenol + CO2 (R01238, EC 4.1.1.61). Catalysed by flavin prenyltransferase: PG915_15100.
- 1-Hydroxymethylnaphthalene => 1-Naphthaldehyde. 1-Hydroxymethylnaphthalene + NAD+ <=> 1-Naphthaldehyde + NADH + H+ (R06917, EC 1.1.1.1). Catalysed by S-(hydroxymethyl)glutathione dehydrogenase / alcohol dehydrogenase: PG915_04175; acetaldehyde dehydrogenase / alcohol dehydrogenase: adhE; alcohol dehydrogenase: yiaY (PG915_17215), PG915_18115, PG915_18510.
- (2-Naphthyl)methanol => 2-Naphthaldehyde. (2-Naphthyl)methanol + NAD+ <=> 2-Naphthaldehyde + NADH + H+ (R06927, EC 1.1.1.1). Catalysed by S-(hydroxymethyl)glutathione dehydrogenase / alcohol dehydrogenase: PG915_04175; acetaldehyde dehydrogenase / alcohol dehydrogenase: adhE; alcohol dehydrogenase: yiaY, PG915_18115, PG915_18510.
